EMBL GEMs Roseomonas cervicalis ATCC 49957: Glycine, serine, alanine, and threonine metabolism
Organism: Roseomonas cervicalis ATCC 49957
3 reactions and 4 genes.
The model file names no subsystems; reactions are grouped by the subsystem or pathway that their identifiers have in BiGG, VMH, KEGG or MetaCyc, so a group may be only a fragment of its pathway.

1. HSDx, EC 1.1.1.3
   L-Homoserine + NAD+ ⇌ L-Aspartate 4-semialdehyde + H+ + NADH  (cytosol)
   Genes: WP_007004167.1

2. L-allo-Threonine Aldolase (THRA2i), EC 4.1.2.5
   L-Allo-threonine → Acetaldehyde + Glycine  (cytosol)
   Genes: WP_007001995.1 or WP_007004115.1 or WP_007004846.1

3. Threonine aldolase (THRAi), EC 4.1.2.5
   L-Threonine → Acetaldehyde + Glycine  (cytosol)
   Genes: WP_007001995.1 or WP_007004115.1 or WP_007004846.1